One subsystem of filtered-Reactions.tbl (DriesClose/Validation-PaRMMoSaHN), a genome-scale metabolic model of an organism or community that the file does not name: 4 reactions and 3 genes.

- Phosphate + Maltose => D-Glucose + beta-D-Glucose 1-phosphate in the cytosol. Maltose:phosphate 1-beta-D-glucosyltransferase (EC 2.4.1.8), encoded by EABAIN_02355 or EABAIN_09045.
- beta-D-Glucose 1-phosphate <=> beta-D-Glucose 6-phosphate in the cytosol. beta-D-Glucose 1-phosphate 1,6-phosphomutase (EC 5.4.2.6), encoded by EABAIN_02360.
- Phosphate + beta-Maltose => beta-D-Glucose 1-phosphate + ALPHA-D-GLUCOSE in the cytosol. Maltose:phosphate 1-beta-D-glucosyltransferase (EC 2.4.1.8), encoded by EABAIN_02355 or EABAIN_09045.
- Phosphate + Maltose => beta-D-Glucose 1-phosphate + ALPHA-D-GLUCOSE in the cytosol. Maltose:phosphate 1-beta-D-glucosyltransferase (EC 2.4.1.8), encoded by EABAIN_02355 or EABAIN_09045.

Subsystem: maltose degradation